Oscillatoria-nigro-viridis (paromita98/RECONSTRUCTION-OF-GENOME-SCALE-METABOLIC-MODEL): ethylene biosynthesis II (microbes)
Organism: an organism or community that the file does not name
7 reactions and 1 gene.

1. L-Glutamate 5-semialdehyde:NAD+ oxidoreductase, EC 1.2.1.88, 1.5.1.12
   H2O + NAD + L-Glutamate5-semialdehyde => 2 H+ + NADH + L-Glutamate  (cytosol)
   Genes: NC_019729_1_976207_977715

2. L-glutamate 5-semialdehyde dehydratase (spontaneous)
   L-Glutamate5-semialdehyde => H2O + H+ + 1-Pyrroline-5-carboxylate  (cytosol)

3. (S)-1-pyrroline-5-carboxylate:NAD+ oxidoreductase, EC 1.2.1.88, 1.5.1.12
   2 H2O + NAD + 1-Pyrroline-5-carboxylate => H+ + NADH + L-Glutamate  (cytosol)
   Genes: NC_019729_1_976207_977715

4. (S)-1-pyrroline-5-carboxylate:NADP+ oxidoreductase, EC 1.2.1.88, 1.5.1.12
   2 H2O + NADP + 1-Pyrroline-5-carboxylate => H+ + L-Glutamate + NADPH  (cytosol)
   Genes: NC_019729_1_976207_977715

5. L-1-Pyrroline-3-hydroxy-5-carboxylate:NAD+ oxidoreductase, EC 1.2.1.88, 1.5.1.12
   2 H2O + NAD + 3-Hydroxy-L-1-pyrroline-5-carboxylate <=> H+ + NADH + 4-Hydroxy-L-glutamate  (cytosol)
   Genes: NC_019729_1_976207_977715

6. L-1-Pyrroline-3-hydroxy-5-carboxylate:NADP+ oxidoreductase, EC 1.2.1.88, 1.5.1.12
   2 H2O + NADP + 3-Hydroxy-L-1-pyrroline-5-carboxylate <=> H+ + NADPH + 4-Hydroxy-L-glutamate  (cytosol)
   Genes: NC_019729_1_976207_977715

7. L-erythro-4-Hydroxyglutamate:NAD+ oxidoreductase, EC 1.2.1.88, 1.5.1.12
   2 H+ + NADH + 4-Hydroxy-L-glutamate <=> H2O + NAD + L-4-Hydroxyglutamatesemialdehyde  (cytosol)
   Genes: NC_019729_1_976207_977715